A KEGG organism pathway
Organism: Diaphorobacter sp. MNS-0 (Prokaryotes > Bacteria > Betaproteobacteria > Diaphorobacter)
Projected from a reference pathway through KEGG orthologs, so not all of it need apply to this organism.
Only part of this genome's gene assignments is listed here.

Reaction sequence 1 (genes listed for only part of it)
1. S,S-Dimethyl-beta-propiothetin => 3-(Methylthio)propanoate. Reaction R10333.
2. 3-(Methylthio)propanoate => 3-(Methylthio)propanoyl-CoA. ATP + 3-(Methylthio)propanoate + CoA <=> AMP + Diphosphate + 3-(Methylthio)propanoyl-CoA (R10820, EC 6.2.1.44). Catalysed by 3-(methylthio)propionyl---CoA ligase: K2L43_11195.
3. 3-(Methylthio)propanoyl-CoA => 3-(Methylthio)acryloyl-CoA. 3-(Methylthio)propanoyl-CoA + Acceptor <=> 3-(Methylthio)acryloyl-CoA + Reduced acceptor (R11130, EC 1.3.99.41). Catalysed by 3-(methylsulfanyl)propanoyl-CoA dehydrogenase: K2L43_03180.
4. 3-(Methylthio)acryloyl-CoA => Methanethiol + Acetaldehyde. Reaction R10936.

Further reactions
* Sulfate <=> Adenylyl sulfate. ATP + Sulfate <=> Diphosphate + Adenylyl sulfate (R00529, EC 2.7.7.4). Catalysed by sulfate adenylyltransferase subunit 2: cysD (K2L43_10705).
* L-Serine => O-Acetyl-L-serine. L-Serine + Acetyl-CoA <=> O-Acetyl-L-serine + CoA (R00586, EC 2.3.1.30). Catalysed by serine O-acetyltransferase: cysE (K2L43_05380).
* Thiosulfate => Sulfite. Thiosulfate + Cyanide ion <=> Sulfite + Thiocyanate (R01931, EC 2.8.1.1). Catalysed by thiosulfate/3-mercaptopyruvate sulfurtransferase: K2L43_05310.
* Tetrathionate => Thiosulfate. Tetrathionate + 2 e- <=> 2 Thiosulfate (R10150). Catalysed by tetrathionate reductase subunit A: ttrA (K2L43_08040); tetrathionate reductase subunit C: nrfD (K2L43_08045).
* L-Homoserine => O-Succinyl-L-homoserine. Succinyl-CoA + L-Homoserine <=> CoA + O-Succinyl-L-homoserine (R01777, EC 2.3.1.46). Catalysed by homoserine O-acetyltransferase/O-succinyltransferase: K2L43_18410.

Other genes on the map
* cysT (K2L43_08495): sulfate/thiosulfate transport system permease protein [K02046]

Name of this pathway: Sulfur metabolism - Diaphorobacter sp. MNS-0
KEGG pathway dim00920
Class: Metabolism > Energy metabolism

Sulfur is an essential element for life and the metabolism of organic sulfur compounds plays an important role in the global sulfur cycle. Sulfur occurs in various oxidation states ranging from +6 in sulfate to -2 in sulfide (H2S). Sulfate reduction can occur in both an energy consuming assimilatory pathway and an energy producing dissimilatory pathway. The assimilatory pathway, which is found in a wide range of organisms, produces reduced sulfur compounds for the biosynthesis of S-containing amino acids and does not lead to direct excretion of sulfide. In the dissimilatory pathway, which is restricted to obligatory anaerobic bacterial and archaeal lineages, sulfate (or sulfur) is the terminal electron acceptor of the respiratory chain producing large quantities of inorganic sulfide. Both pathways start from the activation of sulfate by reaction with ATP to form adenylyl sulfate (APS). In the assimilatory pathway APS is converted to 3'-phosphoadenylyl sulfate (PAPS) and then reduced to sulfite, and sulfite is further reduced to sulfide by the assimilatory sulfite reductase. In the dissimilatory pathway APS is directly reduced to sulfite, and sulfite is further reduced to sulfide by the dissimilatory sulfite reductase. The capacity for oxidation of sulfur is quite widespread among bacteria and archaea, comprising phototrophs and chemolithoautotrophs. The SOX (sulfur-oxidation) system is a well-known sulfur oxidation pathway and is found in both photosynthetic and non-photosynthetic sulfur-oxidizing bacteria. Green sulfur bacteria and purple sulfur bacteria carry out anoxygenic photosynthesis with reduced sulfur compounds such as sulfide and elemental sulfur, as well as thiosulfate (in some species with the SOX system), as the electron donor for photoautotrophic growth. In some chemolithoautotrophic sulfur oxidizers (such as Thiobacillus denitrificans), it has been suggested that dissimilatory sulfur reduction enzymes operate in the reverse direction, forming a sulfur oxidation pathway from sulfite to APS and then to sulfate.

Modules complete in this genome
* Cysteine biosynthesis, serine => cysteine (M00021)
